Butirosin and neomycin biosynthesis in Variovorax paradoxus (strain EPS)
Subsystem of Path2Models BMID000000141988, a genome-scale metabolic model of Variovorax paradoxus (strain EPS). It holds 3 reactions and 13 genes.
The model assigns no subsystems; reactions are grouped by the KEGG pathway of their KEGG reaction, so a group may be only a fragment of its pathway. Arrows are two-way because the pipeline did not curate directions.

1. ATP:D-glucose 6-phosphotransferase, EC 2.7.1.1, 2.7.1.2
   H(+) + beta-D-glucose 6-phosphate(2-) + ADP <-> ATP + D-glucopyranose  (intracellular)
   Genes: Varpa_1046

2. FMNH2:NADP+ oxidoreductase, EC 1.5.1.-, 1.5.1.29, 1.5.1.38, 1.5.1.39
   2 H(+) + flavin mononucleotide + NADPH <-> FMNH2 + NADP(+)  (intracellular)
   Genes: Varpa_2668 or Varpa_3481 or MetaCyc_GHGJ_16_MONOMER or MetaCyc_GHGJ_1469_MONOMER or MetaCyc_GHGJ_2693_MONOMER or MetaCyc_GHGJ_2715_MONOMER or MetaCyc_GHGJ_3516_MONOMER or MetaCyc_GHGJ_3853_MONOMER or MetaCyc_GHGJ_6022_MONOMER

3. FMNH2:NAD+ oxidoreductase, EC 1.5.1.-, 1.5.1.29, 1.5.1.39, 1.5.1.41, 1.5.1.42
   2 H(+) + NADH(2-) + flavin mononucleotide <-> FMNH2 + NAD(+)  (intracellular)
   Genes: Varpa_2668 or Varpa_3481 or MetaCyc_GHGJ_44_MONOMER or MetaCyc_GHGJ_1117_MONOMER or MetaCyc_GHGJ_5812_MONOMER

Genes: Varpa_1046, Varpa_2668, Varpa_3481, MetaCyc_GHGJ_16_MONOMER, MetaCyc_GHGJ_1469_MONOMER, MetaCyc_GHGJ_2693_MONOMER, MetaCyc_GHGJ_2715_MONOMER, MetaCyc_GHGJ_3516_MONOMER, MetaCyc_GHGJ_3853_MONOMER, MetaCyc_GHGJ_6022_MONOMER, MetaCyc_GHGJ_44_MONOMER, MetaCyc_GHGJ_1117_MONOMER, MetaCyc_GHGJ_5812_MONOMER